A KEGG organism pathway
Organism: Rhizobium sp. 11515TR (Prokaryotes > Bacteria > Alphaproteobacteria > Rhizobium)
Derived from the reference map by orthology, which does not show that the pathway is active here.

[Reaction sequence 1]
1. D-Fructose 6-phosphate => D-Glucosamine 6-phosphate. L-Glutamine + D-Fructose 6-phosphate <=> L-Glutamate + D-Glucosamine 6-phosphate (R00768, EC 2.6.1.16). Catalysed by glutamine---fructose-6-phosphate transaminase (isomerizing): CKA34_01155, glmS (CKA34_12300), CKA34_32895.
2. D-Glucosamine 6-phosphate <=> alpha-D-Glucosamine 1-phosphate. alpha-D-Glucosamine 1-phosphate <=> D-Glucosamine 6-phosphate (R02060, EC 5.4.2.10). Catalysed by phosphoglucosamine mutase: CKA34_17410.
3. alpha-D-Glucosamine 1-phosphate => N-Acetyl-alpha-D-glucosamine 1-phosphate. Acetyl-CoA + alpha-D-Glucosamine 1-phosphate <=> CoA + N-Acetyl-alpha-D-glucosamine 1-phosphate (R05332, EC 2.3.1.157). Catalysed by bifunctional UDP-N-acetylglucosamine pyrophosphorylase / glucosamine-1-phosphate N-acetyltransferase: glmU (CKA34_12295).
4. N-Acetyl-alpha-D-glucosamine 1-phosphate => UDP-N-acetyl-alpha-D-glucosamine. UTP + N-Acetyl-alpha-D-glucosamine 1-phosphate <=> Diphosphate + UDP-N-acetyl-alpha-D-glucosamine (R00416, EC 2.7.7.23). Catalysed by bifunctional UDP-N-acetylglucosamine pyrophosphorylase / glucosamine-1-phosphate N-acetyltransferase: glmU.
5. UDP-N-acetyl-alpha-D-glucosamine => UDP-N-acetyl-3-(1-carboxyvinyl)-D-glucosamine. Phosphoenolpyruvate + UDP-N-acetyl-alpha-D-glucosamine <=> UDP-N-acetyl-3-(1-carboxyvinyl)-D-glucosamine + Orthophosphate (R00660, EC 2.5.1.7). Catalysed by UDP-N-acetylglucosamine 1-carboxyvinyltransferase: murA (CKA34_03690), murA (CKA34_18755), murA (CKA34_22355).
6. UDP-N-acetyl-3-(1-carboxyvinyl)-D-glucosamine => UDP-N-acetylmuramate. UDP-N-acetylmuramate + NAD+ <=> UDP-N-acetyl-3-(1-carboxyvinyl)-D-glucosamine + NADH + H+ (R03191, EC 1.3.1.98). Catalysed by UDP-N-acetylmuramate dehydrogenase: CKA34_14750. Alternatively: UDP-N-acetylmuramate + NADP+ <=> UDP-N-acetyl-3-(1-carboxyvinyl)-D-glucosamine + NADPH + H+ (R03192, EC 1.3.1.98). Catalysed by UDP-N-acetylmuramate dehydrogenase: CKA34_14750.

[Reaction sequence 2]
1. alpha-D-Glucose => alpha-D-Glucose 6-phosphate. ATP + alpha-D-Glucose <=> ADP + alpha-D-Glucose 6-phosphate (R01786, EC 2.7.1.2). Catalysed by glucokinase: CKA34_04085; glucokinase: CKA34_26325. Alternatively: Polyphosphate + alpha-D-Glucose <=> Polyphosphate + alpha-D-Glucose 6-phosphate (R02189, EC 2.7.1.63). Catalysed by polyphosphate glucokinase: CKA34_32015.
2. alpha-D-Glucose 6-phosphate <=> D-Glucose 1-phosphate. D-Glucose 1-phosphate <=> alpha-D-Glucose 6-phosphate (R00959, EC 5.4.2.2). Catalysed by phosphoglucomutase: CKA34_18140.
3. D-Glucose 1-phosphate <=> UDP-glucose. UTP + D-Glucose 1-phosphate <=> Diphosphate + UDP-glucose (R00289, EC 2.7.7.9). Catalysed by UTP--glucose-1-phosphate uridylyltransferase: galU (CKA34_17975), galU (CKA34_23670).

[Reaction sequence 3]
1. UDP-glucose => UDP-glucuronate. UDP-glucose + H2O + 2 NAD+ <=> UDP-glucuronate + 2 NADH + 2 H+ (R00286, EC 1.1.1.22). Catalysed by UDPglucose 6-dehydrogenase: CKA34_16910, CKA34_30920.
2. UDP-glucuronate => UDP-D-xylose. UDP-glucuronate <=> UDP-D-xylose + CO2 (R01384, EC 4.1.1.35). Catalysed by UDP-glucuronate decarboxylase: CKA34_26825, CKA34_30355, CKA34_30905.
3. UDP-D-xylose <=> UDP-L-arabinose. UDP-L-arabinose <=> UDP-D-xylose (R01473, EC 5.1.3.5). Catalysed by UDP-arabinose 4-epimerase: galE (CKA34_30360), galE (CKA34_30910).

[Reaction sequence 4]
1. UDP-glucose <=> UDP-alpha-D-galactose (R00291, EC 5.1.3.2). Catalysed by UDP-glucose 4-epimerase: galE (CKA34_01460), galE (CKA34_02565), galE (CKA34_06175).
2. UDP-alpha-D-galactose <=> UDP-alpha-D-galactofuranose (R00505, EC 5.4.99.9). Catalysed by UDP-galactopyranose mutase: glf (CKA34_14075).

[Reaction sequence 5 (genes listed for only part of it)]
1. 1,6-Anhydro-N-acetyl-beta-muramate => N-Acetylmuramic acid 6-phosphate. ATP + 1,6-Anhydro-N-acetyl-beta-muramate + H2O <=> ADP + N-Acetylmuramic acid 6-phosphate (R12755, EC 2.7.1.170). Catalysed by anhydro-N-acetylmuramic acid kinase: CKA34_22305.
2. N-Acetylmuramic acid 6-phosphate => N-Acetylmuramate. Reaction R11785. No gene is listed for this step.
3. N-Acetylmuramate => N-Acetylmuramic acid alpha-1-phosphate. N-Acetylmuramate + ATP <=> N-Acetylmuramic acid alpha-1-phosphate + ADP (R11024, EC 2.7.1.221). Catalysed by N-acetylmuramate 1-kinase: CKA34_03000.
4. N-Acetylmuramic acid alpha-1-phosphate => UDP-N-acetylmuramate. N-Acetylmuramic acid alpha-1-phosphate + UTP <=> UDP-N-acetylmuramate + Diphosphate (R11025, EC 2.7.7.99). Catalysed by N-acetyl-alpha-D-muramate 1-phosphate uridylyltransferase: CKA34_02995.

[Reaction sequence 6 (genes listed for only part of it)]
1. D-Mannose => D-Mannose 6-phosphate. Reaction R01326. No gene is listed for this step.
2. D-Mannose 6-phosphate <=> D-Mannose 1-phosphate (R01818, EC 5.4.2.8). Catalysed by phosphomannomutase: CKA34_04575.
3. D-Mannose 1-phosphate <=> GDP-mannose. GTP + D-Mannose 1-phosphate <=> Diphosphate + GDP-mannose (R00885, EC 2.7.7.13). Catalysed by mannose-1-phosphate guanylyltransferase: CKA34_18095.

[Further reactions]
* UDP-glucuronate <=> UDP-D-galacturonate (R01385, EC 5.1.3.6). Catalysed by UDP-glucuronate 4-epimerase: CKA34_16915.
* UDP-N-acetyl-alpha-D-glucosamine <=> UDP-N-acetyl-D-mannosamine (R00420, EC 5.1.3.14). Catalysed by UDP-N-acetylglucosamine 2-epimerase (non-hydrolysing): CKA34_02330.
* N-Acetyl-D-mannosamine => N-Acetyl-D-mannosamine 6-phosphate. ATP + N-Acetyl-D-mannosamine <=> ADP + N-Acetyl-D-mannosamine 6-phosphate (R02705, EC 2.7.1.60). Catalysed by N-acetylmannosamine-6-phosphate 2-epimerase / N-acetylmannosamine kinase: CKA34_26295.
* N-Acetyl-D-mannosamine 6-phosphate <=> N-Acetyl-D-glucosamine 6-phosphate. N-Acetyl-D-glucosamine 6-phosphate <=> N-Acetyl-D-mannosamine 6-phosphate (R02087, EC 5.1.3.9). Catalysed by N-acetylmannosamine-6-phosphate 2-epimerase / N-acetylmannosamine kinase: CKA34_26295.
* N-Acetyl-D-glucosamine 6-phosphate => D-Glucosamine 6-phosphate. N-Acetyl-D-glucosamine 6-phosphate + H2O <=> D-Glucosamine 6-phosphate + Acetate (R02059, EC 3.5.1.25). Catalysed by N-acetylglucosamine-6-phosphate deacetylase: nagA (CKA34_01160).
* N-Acetyl-D-glucosamine => N-Acetyl-alpha-D-glucosamine 1-phosphate. N-Acetyl-D-glucosamine + ATP <=> N-Acetyl-alpha-D-glucosamine 1-phosphate + ADP (R08968, EC 2.7.1.162, 2.7.1.-). Catalysed by N-acetylmuramate 1-kinase: CKA34_03000.
* D-Glucosamine => D-Glucosamine 6-phosphate. ATP + D-Glucosamine <=> ADP + D-Glucosamine 6-phosphate (R01961, EC 2.7.1.8). Catalysed by glucosamine kinase: CKA34_15035, CKA34_22350.
* Chitobiose => N-Acetyl-D-glucosamine. Chitobiose + H2O <=> 2 N-Acetyl-D-glucosamine (R00022, EC 3.2.1.52). Catalysed by beta-N-acetylhexosaminidase: CKA34_11615, CKA34_28350; hexosaminidase: CKA34_26080.
* N-Acetylmuramic acid 6-phosphate <=> N-Acetyl-D-glucosamine 6-phosphate. (R)-Lactate + N-Acetyl-D-glucosamine 6-phosphate <=> N-Acetylmuramic acid 6-phosphate + H2O (R08555, EC 4.2.1.126). Catalysed by N-acetylmuramic acid 6-phosphate etherase: murQ (CKA34_22335).
* alpha-D-Glucose 6-phosphate <=> beta-D-Fructose 6-phosphate (R02740, EC 5.3.1.9). Catalysed by glucose-6-phosphate isomerase: CKA34_05820.
* alpha-D-Glucose 6-phosphate <=> D-Fructose 6-phosphate (R13199, EC 5.3.1.9). Catalysed by glucose-6-phosphate isomerase: CKA34_05820.
* D-Glucose 1-phosphate <=> ADP-glucose. ATP + D-Glucose 1-phosphate <=> Diphosphate + ADP-glucose (R00948, EC 2.7.7.27). Catalysed by glucose-1-phosphate adenylyltransferase: glgC (CKA34_18130).
* D-Glucose 1-phosphate => dTDP-glucose. dTTP + D-Glucose 1-phosphate <=> Diphosphate + dTDP-glucose (R02328, EC 2.7.7.24). Catalysed by glucose-1-phosphate thymidylyltransferase: rfbA (CKA34_02375).
* UDP-glucose => UDP-6-sulfoquinovose. UDP-glucose + Sulfite <=> UDP-6-sulfoquinovose + H2O (R05775, EC 3.13.1.1). Catalysed by UDP-sulfoquinovose synthase: CKA34_17465.
* 1,4-beta-D-Xylan => D-Xylose. D-Xylose + 1,4-beta-D-Xylan <=> 1,4-beta-D-Xylan + H2O (R01433, EC 3.2.1.37). Catalysed by xylan 1,4-beta-xylosidase: CKA34_13450.
* UDP-L-arabinose <=> UDP-L-arabinofuranose (R09009, EC 5.4.99.9). Catalysed by UDP-galactopyranose mutase: glf.
* Arabinan => L-Arabinose. Arabinan + H2O <=> Arabinan + L-Arabinose (R01762, EC 3.2.1.55). Catalysed by alpha-L-arabinofuranosidase: CKA34_21135.
* D-Mannose => D-Mannose 6-phosphate. Protein N(pi)-phospho-L-histidine + D-Mannose <=> Protein histidine + D-Mannose 6-phosphate (R02630, EC 2.7.1.191). Catalysed by mannose PTS system EIIA component: CKA34_03020.
* D-Fructose => D-Fructose 6-phosphate. ATP + D-Fructose <=> ADP + D-Fructose 6-phosphate (R00760, EC 2.7.1.4). Catalysed by fructokinase: CKA34_05815.

The pathway described above: Amino sugar and nucleotide sugar metabolism - Rhizobium sp. 11515TR
KEGG pathway rhr00520
Class: Metabolism > Glycan biosynthesis and metabolism

[Modules complete in this genome]
* UDP-Glc biosynthesis, Glc => UDP-Glc (M00549)
* UDP-GlcNAc biosynthesis, prokaryotes, Fru-6P => UDP-GlcNAc (M00909)
* UDP-MurNAc biosynthesis, Fru-6P => UDP-MurNAc (M00995)
* UDP-Xyl/L-Ara biosynthesis, UDP-Glc => UDP-Xyl => UDP-L-Ala (M00997)
* UDP-GlcA/GalA biosynthesis, UDP-Glc => UDP-GlcA => UDP-GalA (M00999)
* UDP-Galf biosynthesis, UDP-Glc => UDP-Galf (M01004)
